Lactobacillus reuteri strain 601l (Tjmoutinho/Lactobacillus): Retinol metabolism
Organism: Limosilactobacillus reuteri
4 reactions and 5 genes.
The model file names no subsystems; reactions are grouped by the subsystem or pathway that their identifiers have in BiGG, VMH, KEGG or MetaCyc, so a group may be only a fragment of its pathway.

reaction | equation | compartment | EC | gene rule | PMID
rxn01701_c: Palmitoyl-CoA:retinol O-acyltransferase | Palmitoyl-CoA + Retinol <-> CoA + Retinol palmitate | cytosol | 2.3.1.76 | 1598_._321_._peg_._978 | -
rxn06160_c: Acyl-CoA:retinol O-acyltransferase | Retinol + Acyl-CoA <-> CoA + H+ + Retinyl ester | cytosol | 2.3.1.76 | 1598_._321_._peg_._978 | -
rxn01530_c: Retinol:NAD+ oxidoreductase | NAD + Retinol <-> NADH + H+ + Retinal | cytosol | 1.1.1.1, 1.1.1.105 | 1598_._321_._peg_._1477 or 1598_._321_._peg_._1665 or 1598_._321_._peg_._374 or 1598_._321_._peg_._422 | -
rxn11892_c: Palmitoyl-CoA:retinol O-acyltransferase | Palmitoyl-CoA + 11-cis-Retinol <-> CoA + 11-cis-Retinyl palmitate | cytosol | 2.3.1.76 | 1598_._321_._peg_._978 | -

Genes: 1598_._321_._peg_._978, 1598_._321_._peg_._1477, 1598_._321_._peg_._1665, 1598_._321_._peg_._374, 1598_._321_._peg_._422